Carnobacterium_maltaromaticum_S39_bc39_testmultiplegenomes (TheMEMOLab/SalmonMicrobialGenomeAtlas_SMGA): NAD metabolism
Organism: Carnobacterium maltaromaticum
14 reactions and 18 genes.

- ATP + NAD+ -> ADP + H+ + NADP+ in the cytosol. NAD Kinase (EC 2.7.1.23), encoded by Carnobacterium_maltaromaticum_S39_bc39__testmultiplegenomes.RAST.CDS.3272.
- dTTP + NAD+ -> dTDP + H+ + NADP+ in the cytosol. NAD kinase (dTTP) (EC 2.7.1.23), encoded by Carnobacterium_maltaromaticum_S39_bc39__testmultiplegenomes.RAST.CDS.3272.
- ATP + H+ + NMN -> NAD+ + Diphosphate in the cytosol. nicotinamide-nucleotide adenylyltransferase (EC 2.7.7.1, 2.7.7.18), encoded by Carnobacterium_maltaromaticum_S39_bc39__testmultiplegenomes.RAST.CDS.1716.
- Hydrogen peroxide + H+ + NADH -> 2 H2O + NAD+ in the cytosol. NADH peroxidase, encoded by Carnobacterium_maltaromaticum_S39_bc39__testmultiplegenomes.RAST.CDS.4267 or Carnobacterium_maltaromaticum_S39_bc39__testmultiplegenomes.RAST.CDS.251.
- phosphate + N-Ribosylnicotinamide <-> H+ + Nicotinamide + alpha-D-Ribose 1-phosphate in the cytosol. Purine-Nucleoside Phosphorylase (EC 2.4.2, 2.4.2.1), encoded by (Carnobacterium_maltaromaticum_S39_bc39__testmultiplegenomes.RAST.CDS.3872 or Carnobacterium_maltaromaticum_S39_bc39__testmultiplegenomes.RAST.CDS.2236 or Carnobacterium_maltaromaticum_S39_bc39__testmultiplegenomes.RAST.CDS.3873 or Carnobacterium_maltaromaticum_S39_bc39__testmultiplegenomes.RAST.CDS.2326) or (Carnobacterium_maltaromaticum_S39_bc39__testmultiplegenomes.RAST.CDS.3873 or Carnobacterium_maltaromaticum_S39_bc39__testmultiplegenomes.RAST.CDS.2236 or Carnobacterium_maltaromaticum_S39_bc39__testmultiplegenomes.RAST.CDS.3872).
- H2O + Nicotinamide -> Nicotinate + Ammonium in the cytosol. nicotinamidase (EC 3.5.1.19), encoded by Carnobacterium_maltaromaticum_S39_bc39__testmultiplegenomes.RAST.CDS.1780.
- ATP + H2O + Nicotinate + 5-Phospho-alpha-D-ribose 1-diphosphate -> ADP + Nicotinate D-ribonucleotide + phosphate + Diphosphate in the cytosol. nicotinic acid mononucleotide pyrophosphorylase (EC 6.3.4.21), encoded by Carnobacterium_maltaromaticum_S39_bc39__testmultiplegenomes.RAST.CDS.3769 or Carnobacterium_maltaromaticum_S39_bc39__testmultiplegenomes.RAST.CDS.3767 or Carnobacterium_maltaromaticum_S39_bc39__testmultiplegenomes.RAST.CDS.3768.
- ATP + H+ + Nicotinate D-ribonucleotide -> Deamino-NAD+ + Diphosphate in the cytosol. Nicotinate-Nucleotide Adenylyltransferase (EC 2.7.7.1, 2.7.7.18), encoded by Carnobacterium_maltaromaticum_S39_bc39__testmultiplegenomes.RAST.CDS.1716.
- ATP + Deamino-NAD+ + Ammonium -> AMP + H+ + NAD+ + Diphosphate in the cytosol. NAD synthase (nh3) (EC 6.3.1.5, 6.3.5.1), encoded by Carnobacterium_maltaromaticum_S39_bc39__testmultiplegenomes.RAST.CDS.3766.
- 5,6-Dimethylbenzimidazole + Nicotinate D-ribonucleotide -> N1-(5-Phospho-alpha-D-ribosyl)-5,6-dimethylbenzimidazole + H+ + Nicotinate in the cytosol. Nicotinate-nucleotide dimethylbenzimidazole phosphoribosyltransferase (EC 2.4.2.21), no gene assigned.
- H+ + Nicotinate + 5-Phospho-alpha-D-ribose 1-diphosphate -> Nicotinate D-ribonucleotide + Diphosphate in the cytosol. NAPRTase (EC 2.4.2.11), encoded by Carnobacterium_maltaromaticum_S39_bc39__testmultiplegenomes.RAST.CDS.3767 or Carnobacterium_maltaromaticum_S39_bc39__testmultiplegenomes.RAST.CDS.3768 or Carnobacterium_maltaromaticum_S39_bc39__testmultiplegenomes.RAST.CDS.3769.
- H2O + Nicotinate D-ribonucleotide -> Nicotinate D-ribonucleoside + phosphate in the cytosol. Nicotinate D-Ribonucleotide Phosphohydrolase (EC 3.1.3.-, 3.1.3.5), encoded by Carnobacterium_maltaromaticum_S39_bc39__testmultiplegenomes.RAST.CDS.450 or Carnobacterium_maltaromaticum_S39_bc39__testmultiplegenomes.RAST.CDS.451 or Carnobacterium_maltaromaticum_S39_bc39__testmultiplegenomes.RAST.CDS.40 or Carnobacterium_maltaromaticum_S39_bc39__testmultiplegenomes.RAST.CDS.39.
- H+ + Nicotinate + alpha-D-Ribose 1-phosphate <-> Nicotinate D-ribonucleoside + phosphate in the cytosol. nucleotide phosphatase (EC 2.4.2.1), encoded by Carnobacterium_maltaromaticum_S39_bc39__testmultiplegenomes.RAST.CDS.2236 or Carnobacterium_maltaromaticum_S39_bc39__testmultiplegenomes.RAST.CDS.3872 or Carnobacterium_maltaromaticum_S39_bc39__testmultiplegenomes.RAST.CDS.2326 or Carnobacterium_maltaromaticum_S39_bc39__testmultiplegenomes.RAST.CDS.3873.
- H2O + NMN <-> Ammonium + Nicotinate D-ribonucleotide in the cytosol. Nicotinamide-D-Ribonucleotide Amidohydrolase, encoded by Carnobacterium_maltaromaticum_S39_bc39__testmultiplegenomes.RAST.CDS.2957.

Genes: Carnobacterium_maltaromaticum_S39_bc39__testmultiplegenomes.RAST.CDS.3272, Carnobacterium_maltaromaticum_S39_bc39__testmultiplegenomes.RAST.CDS.3766, Carnobacterium_maltaromaticum_S39_bc39__testmultiplegenomes.RAST.CDS.3769, Carnobacterium_maltaromaticum_S39_bc39__testmultiplegenomes.RAST.CDS.3767, Carnobacterium_maltaromaticum_S39_bc39__testmultiplegenomes.RAST.CDS.3768, Carnobacterium_maltaromaticum_S39_bc39__testmultiplegenomes.RAST.CDS.1716, Carnobacterium_maltaromaticum_S39_bc39__testmultiplegenomes.RAST.CDS.1780, Carnobacterium_maltaromaticum_S39_bc39__testmultiplegenomes.RAST.CDS.2236, Carnobacterium_maltaromaticum_S39_bc39__testmultiplegenomes.RAST.CDS.3872, Carnobacterium_maltaromaticum_S39_bc39__testmultiplegenomes.RAST.CDS.2326, Carnobacterium_maltaromaticum_S39_bc39__testmultiplegenomes.RAST.CDS.3873, Carnobacterium_maltaromaticum_S39_bc39__testmultiplegenomes.RAST.CDS.4267, Carnobacterium_maltaromaticum_S39_bc39__testmultiplegenomes.RAST.CDS.251, Carnobacterium_maltaromaticum_S39_bc39__testmultiplegenomes.RAST.CDS.450, Carnobacterium_maltaromaticum_S39_bc39__testmultiplegenomes.RAST.CDS.451, Carnobacterium_maltaromaticum_S39_bc39__testmultiplegenomes.RAST.CDS.40, Carnobacterium_maltaromaticum_S39_bc39__testmultiplegenomes.RAST.CDS.39, Carnobacterium_maltaromaticum_S39_bc39__testmultiplegenomes.RAST.CDS.2957